A KEGG organism pathway
Organism: Roseicyclus elongatus (Prokaryotes > Bacteria > Alphaproteobacteria > Roseicyclus) (part 3 of 3)
Projected from a reference pathway through KEGG orthologs, so not all of it need apply to this organism.

## Further reactions
  S-Adenosylmethioninamine + Putrescine <=> Spermidine. S-Adenosylmethioninamine + Putrescine <=> 5'-Methylthioadenosine + Spermidine (R01920, EC 2.5.1.16). Catalysed by spermidine synthase: roselon_02734.
  sn-Glycerol 3-phosphate <=> Glycerone phosphate. sn-Glycerol 3-phosphate + NAD+ <=> Glycerone phosphate + NADH + H+ (R00842, EC 1.1.1.94). Catalysed by glycerol-3-phosphate dehydrogenase (NAD(P)+): roselon_01377, roselon_01754.
  sn-Glycerol 3-phosphate <=> Glycerone phosphate. sn-Glycerol 3-phosphate + NADP+ <=> Glycerone phosphate + NADPH + H+ (R00844, EC 1.1.1.94). Catalysed by glycerol-3-phosphate dehydrogenase (NAD(P)+): roselon_01377, roselon_01754.
  sn-Glycerol 3-phosphate <=> Glycerone phosphate. sn-Glycerol 3-phosphate + FAD <=> Glycerone phosphate + FADH2 (R00848, EC 1.1.5.3). Catalysed by glycerol-3-phosphate dehydrogenase: roselon_00559.
  sn-Glycerol 3-phosphate <=> 1-Acyl-sn-glycerol 3-phosphate. sn-Glycerol 3-phosphate + Acyl-CoA <=> 1-Acyl-sn-glycerol 3-phosphate + CoA (R00851, EC 2.3.1.15). Catalysed by glycerol-3-phosphate O-acyltransferase: roselon_01710.
  sn-Glycerol 3-phosphate <=> 1-Acyl-sn-glycerol 3-phosphate. Acyl phosphate + sn-Glycerol 3-phosphate <=> 1-Acyl-sn-glycerol 3-phosphate + Orthophosphate (R12241, EC 2.3.1.275). Catalysed by acyl phosphate:glycerol-3-phosphate acyltransferase: roselon_00692.
  D-Ribulose 5-phosphate <=> D-Xylulose 5-phosphate (R01529, EC 5.1.3.1). Catalysed by ribulose-phosphate 3-epimerase: roselon_00433.
  2-Polyprenyl-6-methoxyphenol <=> 2-Polyprenyl-6-methoxy-1,4-benzoquinone. 2-Polyprenyl-6-methoxyphenol + Oxygen <=> 2-Polyprenyl-6-methoxy-1,4-benzoquinone + H2O (R08773, EC 1.14.13.-). Catalysed by 2-octaprenyl-6-methoxyphenol hydroxylase: roselon_00840, roselon_02082.
  2-Polyprenyl-6-methoxy-1,4-benzoquinone <=> 2-Polyprenyl-3-methyl-6-methoxy-1,4-benzoquinone. 2-Polyprenyl-6-methoxy-1,4-benzoquinone + S-Adenosyl-L-methionine <=> 2-Polyprenyl-3-methyl-6-methoxy-1,4-benzoquinone + S-Adenosyl-L-homocysteine (R08774). Catalysed by demethylmenaquinone methyltransferase / 2-methoxy-6-polyprenyl-1,4-benzoquinol methylase: roselon_01304.
  D-Fructose 6-phosphate <=> D-Fructose 1,6-bisphosphate. ATP + D-Fructose 6-phosphate <=> ADP + D-Fructose 1,6-bisphosphate (R00756, EC 2.7.1.11). Catalysed by 6-phosphofructokinase 2: roselon_03007.
  D-Fructose 1,6-bisphosphate <=> Glycerone phosphate + D-Glyceraldehyde 3-phosphate (R01068, EC 4.1.2.13). Catalysed by fructose-bisphosphate aldolase, class I: roselon_02477.
  D-Glyceraldehyde 3-phosphate <=> Glycerone phosphate (R01015, EC 5.3.1.1). Catalysed by triosephosphate isomerase (TIM): roselon_02617.
  D-Glyceraldehyde 3-phosphate <=> 3-Phospho-D-glyceroyl phosphate. D-Glyceraldehyde 3-phosphate + Orthophosphate + NAD+ <=> 3-Phospho-D-glyceroyl phosphate + NADH + H+ (R01061, EC 1.2.1.12). Catalysed by glyceraldehyde 3-phosphate dehydrogenase (phosphorylating): roselon_00585, roselon_02480, roselon_02484.
  D-Glyceraldehyde 3-phosphate + D-Fructose 6-phosphate <=> D-Erythrose 4-phosphate + D-Xylulose 5-phosphate. D-Fructose 6-phosphate + D-Glyceraldehyde 3-phosphate <=> D-Erythrose 4-phosphate + D-Xylulose 5-phosphate (R01067, EC 2.2.1.1). Catalysed by transketolase: roselon_02486.
  D-Glyceraldehyde 3-phosphate + Sedoheptulose 7-phosphate <=> D-Xylulose 5-phosphate + D-Ribose 5-phosphate. Sedoheptulose 7-phosphate + D-Glyceraldehyde 3-phosphate <=> D-Ribose 5-phosphate + D-Xylulose 5-phosphate (R01641, EC 2.2.1.1). Catalysed by transketolase: roselon_02486.
  D-Ribose 5-phosphate <=> 5-Phospho-alpha-D-ribose 1-diphosphate. ATP + D-Ribose 5-phosphate <=> AMP + 5-Phospho-alpha-D-ribose 1-diphosphate (R01049, EC 2.7.6.1). Catalysed by ribose-phosphate pyrophosphokinase: roselon_01955.
  D-Ribose 5-phosphate <=> D-Ribulose 5-phosphate (R01056, EC 5.3.1.6). Catalysed by ribose 5-phosphate isomerase A: roselon_00089.
  D-Glyceraldehyde 3-phosphate + Sedoheptulose 7-phosphate <=> D-Erythrose 4-phosphate + D-Fructose 6-phosphate. Sedoheptulose 7-phosphate + D-Glyceraldehyde 3-phosphate <=> D-Erythrose 4-phosphate + D-Fructose 6-phosphate (R08575, EC 2.2.1.2). Catalysed by transaldolase: roselon_01934.
  D-Fructose 6-phosphate <=> D-Fructose 1,6-bisphosphate. D-Fructose 1,6-bisphosphate + H2O <=> D-Fructose 6-phosphate + Orthophosphate (R00762, EC 3.1.3.11). Catalysed by fructose-1,6-bisphosphatase II / sedoheptulose-1,7-bisphosphatase: roselon_03652.
  L-2-Aminoadipate <=> 2-Oxoadipate. L-2-Aminoadipate + 2-Oxoglutarate <=> 2-Oxoadipate + L-Glutamate (R01939, EC 2.6.1.39). Catalysed by 2-aminoadipate transaminase: roselon_02313.
  2-Oxoadipate <=> Glutaryl-CoA. 2-Oxoadipate + CoA + NAD+ <=> Glutaryl-CoA + CO2 + NADH + H+ (R01933, EC 1.2.1.-). Catalysed by dihydrolipoyl dehydrogenase: roselon_01740, roselon_02604; 2-oxoglutarate dehydrogenase E2 component (dihydrolipoamide succinyltransferase): roselon_01736.
  Glutaryl-CoA <=> Crotonoyl-CoA. Glutaryl-CoA + Electron-transferring flavoprotein <=> Crotonoyl-CoA + Reduced electron-transferring flavoprotein + CO2 (R02488, EC 1.3.8.6). Catalysed by glutaryl-CoA dehydrogenase: roselon_02285.
  N6-(L-1,3-Dicarboxypropyl)-L-lysine <=> L-Lysine. N6-(L-1,3-Dicarboxypropyl)-L-lysine + NAD+ + H2O <=> L-Lysine + 2-Oxoglutarate + NADH + H+ (R00715, EC 1.5.1.7). Catalysed by saccharopine dehydrogenase (NAD+, L-lysine forming): roselon_00774.
  Indole <=> L-Tryptophan. L-Serine + Indole <=> L-Tryptophan + H2O (R00674, EC 4.2.1.20). Catalysed by tryptophan synthase alpha chain: roselon_00450; tryptophan synthase beta chain: roselon_00458.
  S-Adenosyl-L-methionine <=> S-Adenosylmethioninamine. S-Adenosyl-L-methionine + H+ <=> S-Adenosylmethioninamine + CO2 (R00178, EC 4.1.1.50). Catalysed by S-adenosylmethionine decarboxylase: roselon_02735.
  Agmatine <=> Putrescine. Agmatine + H2O <=> Putrescine + Urea (R01157, EC 3.5.3.11). Catalysed by agmatinase: roselon_02907.
  Propanoyl-CoA <=> (S)-Methylmalonyl-CoA. ATP + Propanoyl-CoA + HCO3- <=> ADP + Orthophosphate + (S)-Methylmalonyl-CoA (R01859, EC 6.4.1.3). Catalysed by propionyl-CoA carboxylase beta subunit: roselon_00294.
  Prephenate <=> 3-(4-Hydroxyphenyl)pyruvate. Prephenate + NAD+ <=> 3-(4-Hydroxyphenyl)pyruvate + CO2 + NADH + H+ (R01728, EC 1.3.1.12). Catalysed by cyclohexadieny/prephenate dehydrogenase: roselon_01938.
  Isocitrate <=> Oxalosuccinate. Isocitrate + NADP+ <=> Oxalosuccinate + NADPH + H+ (R01899, EC 1.1.1.42). Catalysed by isocitrate dehydrogenase: roselon_01344, roselon_03035.
  Oxalosuccinate <=> 2-Oxoglutarate. Oxalosuccinate <=> 2-Oxoglutarate + CO2 (R00268, EC 1.1.1.42). Catalysed by isocitrate dehydrogenase: roselon_01344, roselon_03035.
  (S)-Malate <=> Fumarate. (S)-Malate <=> Fumarate + H2O (R01082, EC 4.2.1.2). Catalysed by fumarate hydratase, class II: roselon_02752.
  alpha-D-Glucose 6-phosphate <=> beta-D-Glucose 6-phosphate (R02739, EC 5.3.1.9). Catalysed by glucose-6-phosphate isomerase: roselon_03055.
  D-Glucono-1,5-lactone 6-phosphate <=> 6-Phospho-D-gluconate. D-Glucono-1,5-lactone 6-phosphate + H2O <=> 6-Phospho-D-gluconate (R02035, EC 3.1.1.31). Catalysed by 6-phosphogluconolactonase: roselon_03056.
  6-Phospho-D-gluconate <=> D-Ribulose 5-phosphate. 6-Phospho-D-gluconate + NADP+ <=> D-Ribulose 5-phosphate + CO2 + NADPH + H+ (R01528, EC 1.1.1.44). Catalysed by 6-phosphogluconate dehydrogenase: roselon_01530.
  6-Phospho-D-gluconate <=> D-Ribulose 5-phosphate. 6-Phospho-D-gluconate + NAD+ <=> D-Ribulose 5-phosphate + CO2 + NADH + H+ (R10221, EC 1.1.1.343). Catalysed by 6-phosphogluconate dehydrogenase: roselon_01530.
  alpha-D-Glucose 6-phosphate <=> beta-D-Fructose 6-phosphate (R02740, EC 5.3.1.9). Catalysed by glucose-6-phosphate isomerase: roselon_03055.
  alpha-D-Glucose 6-phosphate <=> D-Fructose 6-phosphate (R13199, EC 5.3.1.9). Catalysed by glucose-6-phosphate isomerase: roselon_03055.
  D-Glucose 6-phosphate <=> D-Glucose. ATP + D-Glucose <=> ADP + D-Glucose 6-phosphate (R00299, EC 2.7.1.2). Catalysed by glucokinase: roselon_03084.
  D-Glucose 6-phosphate <=> D-Fructose 6-phosphate (R00771, EC 5.3.1.9). Catalysed by glucose-6-phosphate isomerase: roselon_03055.
  1D-myo-Inositol 3-phosphate <=> myo-Inositol. 1D-myo-Inositol 3-phosphate + H2O <=> myo-Inositol + Orthophosphate (R01187, EC 3.1.3.25). Catalysed by myo-inositol-1(or 4)-monophosphatase: roselon_00863, roselon_01927.
  Starch <=> D-Glucose 1-phosphate. Starch + Orthophosphate <=> Amylose + D-Glucose 1-phosphate (R02111, EC 2.4.1.1). Catalysed by glycogen phosphorylase: roselon_02200; 4-alpha-glucanotransferase: roselon_02204.
  1-Hydroxy-1,2-dihydrolycopene <=> 3,4-Dihydroanhydrorhodovibrin. 1-Hydroxy-1,2-dihydrolycopene + S-Adenosyl-L-methionine <=> 3,4-Dihydroanhydrorhodovibrin + S-Adenosyl-L-homocysteine (R07527, EC 2.1.1.210). Catalysed by demethylspheroidene O-methyltransferase: roselon_01076.
  3,4-Dihydroanhydrorhodovibrin <=> 3',4'-Dihydrorhodovibrin. 3,4-Dihydroanhydrorhodovibrin + H2O <=> 3',4'-Dihydrorhodovibrin (R07528, EC 4.2.1.131). Catalysed by carotenoid 1,2-hydratase: roselon_01073.
  3',4'-Dihydrorhodovibrin <=> 3,4,3',4'-Tetrahydrospirilloxanthin. 3',4'-Dihydrorhodovibrin + S-Adenosyl-L-methionine <=> 3,4,3',4'-Tetrahydrospirilloxanthin + S-Adenosyl-L-homocysteine (R07529, EC 2.1.1.210). Catalysed by demethylspheroidene O-methyltransferase: roselon_01076.
  Spirilloxanthin <=> 2-Ketospirilloxanthin. Spirilloxanthin + 2 Oxygen + 4 Reduced ferredoxin + 4 H+ <=> 2-Ketospirilloxanthin + 3 H2O + 4 Oxidized ferredoxin (R07525, EC 1.14.15.9). Catalysed by spheroidene monooxygenase: roselon_01115.
  2-Ketospirilloxanthin <=> 2,2'-Diketospirilloxanthin. 2-Ketospirilloxanthin + 2 Oxygen + 4 Reduced ferredoxin + 4 H+ <=> 2,2'-Diketospirilloxanthin + 3 H2O + 4 Oxidized ferredoxin (R07526, EC 1.14.15.9). Catalysed by spheroidene monooxygenase: roselon_01115.
  L-Homoserine <=> O-Succinyl-L-homoserine. Succinyl-CoA + L-Homoserine <=> CoA + O-Succinyl-L-homoserine (R01777, EC 2.3.1.46). Catalysed by homoserine O-succinyltransferase/O-acetyltransferase: roselon_02959.
  Succinate <=> Succinyl-CoA. ATP + Succinate + CoA <=> ADP + Orthophosphate + Succinyl-CoA (R00405, EC 6.2.1.5). Catalysed by succinyl-CoA synthetase alpha subunit: roselon_01733; succinyl-CoA synthetase beta subunit: roselon_01732.
  Succinate <=> Fumarate. Quinone + Succinate <=> Hydroquinone + Fumarate (R02164, EC 1.3.5.1). Catalysed by succinate dehydrogenase flavoprotein subunit: roselon_01721; succinate dehydrogenase iron-sulfur subunit: roselon_01720; succinate dehydrogenase cytochrome b subunit: roselon_01723; succinate dehydrogenase membrane anchor subunit: roselon_01722.
  L-Threonine <=> 2-Oxobutanoate. L-Threonine <=> 2-Oxobutanoate + Ammonia (R00996, EC 4.3.1.19). Catalysed by threonine dehydratase: roselon_00103, roselon_01159, roselon_02442.
  Chlorobactene <=> Hydroxychlorobactene. Chlorobactene + H2O <=> Hydroxychlorobactene (R07543, EC 4.2.1.131). Catalysed by carotenoid 1,2-hydratase: roselon_01073.
  Penicillin <=> 6-Aminopenicillanate. Penicillin + H2O <=> Carboxylate + 6-Aminopenicillanate (R02170, EC 3.5.1.11). Catalysed by penicillin G amidase: roselon_02957.
  Fe-coproporphyrin III <=> Coproporphyrin III. Fe-coproporphyrin III + 2 H+ <=> Coproporphyrin III + Fe2+ (R11329, EC 4.99.1.9). Catalysed by protoporphyrin/coproporphyrin ferrochelatase: roselon_00965.
  Aminofructose 6-phosphate <=> Iminoerythrose 4-phosphate. Aminofructose 6-phosphate + D-Ribose 5-phosphate <=> Iminoerythrose 4-phosphate + Sedoheptulose 7-phosphate (R06590, EC 2.2.1.1). Catalysed by transketolase: roselon_02486.
  AMP <=> ADP. ATP + AMP <=> 2 ADP (R00127, EC 2.7.4.3). Catalysed by adenylate kinase: roselon_00577, roselon_01579.
  IMP <=> 1-(5'-Phosphoribosyl)-5-formamido-4-imidazolecarboxamide. IMP + H2O <=> 1-(5'-Phosphoribosyl)-5-formamido-4-imidazolecarboxamide (R01127, EC 3.5.4.10). Catalysed by phosphoribosylaminoimidazolecarboxamide formyltransferase / IMP cyclohydrolase: roselon_00819.
  IMP <=> Xanthosine 5'-phosphate. IMP + NAD+ + H2O <=> Xanthosine 5'-phosphate + NADH + H+ (R01130, EC 1.1.1.205). Catalysed by IMP dehydrogenase: roselon_03043.
  Xanthosine 5'-phosphate <=> Xanthine. Xanthosine 5'-phosphate + Diphosphate <=> Xanthine + 5-Phospho-alpha-D-ribose 1-diphosphate (R02142, EC 2.4.2.8). Catalysed by hypoxanthine phosphoribosyltransferase: roselon_02883.
  Xanthosine 5'-phosphate <=> Xanthosine. Xanthosine 5'-phosphate + H2O <=> Xanthosine + Orthophosphate (R02719, EC 3.1.3.5). Catalysed by 5'/3'-nucleotidase: roselon_00265; 5'-nucleotidase / UDP-sugar diphosphatase: roselon_03611.
  Xanthosine <=> Xanthine. Xanthosine + Orthophosphate <=> Xanthine + alpha-D-Ribose 1-phosphate (R02297, EC 2.4.2.1). Catalysed by purine-nucleoside phosphorylase: roselon_01714.
  Sulfate <=> Adenylyl sulfate. ATP + Sulfate <=> Diphosphate + Adenylyl sulfate (R00529, EC 2.7.7.4). Catalysed by sulfate adenylyltransferase: roselon_01984.
  L-Asparagine <=> L-Aspartate. ATP + L-Aspartate + L-Glutamine + H2O <=> AMP + Diphosphate + L-Asparagine + L-Glutamate (R00578, EC 6.3.5.4). Catalysed by asparagine synthase (glutamine-hydrolysing): roselon_01646.
  N-Acetylornithine <=> L-Ornithine. N-Acetylornithine + H2O <=> Acetate + L-Ornithine (R00669, EC 3.5.1.16). Catalysed by acetylornithine deacetylase: roselon_02028.
  (S)-Lactate <=> Pyruvate. (S)-Lactate + NAD+ <=> Pyruvate + NADH + H+ (R00703, EC 1.1.1.27). Catalysed by L-lactate dehydrogenase: roselon_00215.
  Ethanol <=> Acetaldehyde. Ethanol + NAD+ <=> Acetaldehyde + NADH + H+ (R00754, EC 1.1.1.1). Catalysed by S-(hydroxymethyl)glutathione dehydrogenase / alcohol dehydrogenase: roselon_01125; alcohol dehydrogenase, propanol-preferring: roselon_02118.
  5-Phosphoribosylamine <=> 5-Phospho-alpha-D-ribose 1-diphosphate. 5-Phosphoribosylamine + Diphosphate + L-Glutamate <=> L-Glutamine + 5-Phospho-alpha-D-ribose 1-diphosphate + H2O (R01072, EC 2.4.2.14). Catalysed by amidophosphoribosyltransferase: roselon_02491.
  L-Leucine <=> 4-Methyl-2-oxopentanoate. L-Leucine + H2O + NAD+ <=> 4-Methyl-2-oxopentanoate + Ammonia + NADH + H+ (R01088, EC 1.4.1.9). Catalysed by leucine dehydrogenase: roselon_01810.
  L-Leucine <=> 4-Methyl-2-oxopentanoate. L-Leucine + 2-Oxoglutarate <=> 4-Methyl-2-oxopentanoate + L-Glutamate (R01090, EC 2.6.1.42). Catalysed by branched-chain amino acid aminotransferase: roselon_00412, roselon_00913, roselon_01210.
  Butanoyl-CoA <=> Crotonoyl-CoA. Butanoyl-CoA + FAD <=> FADH2 + Crotonoyl-CoA (R01175, EC 1.3.8.7). Catalysed by acyl-CoA dehydrogenase: roselon_02287.
  beta-D-Glucose <=> beta-D-Glucose 6-phosphate. ATP + beta-D-Glucose <=> ADP + beta-D-Glucose 6-phosphate (R01600, EC 2.7.1.2). Catalysed by glucokinase: roselon_03084.
  Apo-[acyl-carrier protein] <=> Acyl-carrier protein. CoA + Apo-[acyl-carrier protein] <=> Adenosine 3',5'-bisphosphate + Acyl-carrier protein (R01625, EC 2.7.8.7). Catalysed by holo-[acyl-carrier protein] synthase: roselon_01500.
  alpha-D-Glucose <=> alpha-D-Glucose 6-phosphate. ATP + alpha-D-Glucose <=> ADP + alpha-D-Glucose 6-phosphate (R01786, EC 2.7.1.2). Catalysed by glucokinase: roselon_03084.
  (S)-3-Hydroxybutanoyl-CoA <=> Acetoacetyl-CoA. (S)-3-Hydroxybutanoyl-CoA + NAD+ <=> Acetoacetyl-CoA + NADH + H+ (R01975, EC 1.1.1.35). Catalysed by 3-hydroxyacyl-CoA dehydrogenase / enoyl-CoA hydratase / 3-hydroxybutyryl-CoA epimerase: roselon_03627.
  N-Acetylornithine <=> N-Acetyl-L-glutamate 5-semialdehyde. N-Acetylornithine + 2-Oxoglutarate <=> N-Acetyl-L-glutamate 5-semialdehyde + L-Glutamate (R02283, EC 2.6.1.11). Catalysed by acetylornithine/N-succinyldiaminopimelate aminotransferase: roselon_01923.
  (R,R)-Butane-2,3-diol <=> (R)-Acetoin. (R,R)-Butane-2,3-diol + NAD+ <=> (R)-Acetoin + NADH + H+ (R02946, EC 1.1.1.4). Catalysed by meso-butanediol dehydrogenase / (S,S)-butanediol dehydrogenase / diacetyl reductase: roselon_03671.
  (S)-3-Hydroxybutanoyl-CoA <=> Crotonoyl-CoA. (S)-3-Hydroxybutanoyl-CoA <=> Crotonoyl-CoA + H2O (R03026, EC 4.2.1.150, 4.2.1.17). Catalysed by short-chain-enoyl-CoA hydratase: roselon_00859, roselon_01302; 3-hydroxyacyl-CoA dehydrogenase / enoyl-CoA hydratase / 3-hydroxybutyryl-CoA epimerase: roselon_03627.
  (S)-2-Methylbutanoyl-CoA <=> 2-Methylbut-2-enoyl-CoA. (S)-2-Methylbutanoyl-CoA + Acceptor <=> 2-Methylbut-2-enoyl-CoA + Reduced acceptor (R03172, EC 1.3.8.7). Catalysed by acyl-CoA dehydrogenase: roselon_02287.
  (S,S)-Butane-2,3-diol <=> (S)-Acetoin. (S,S)-Butane-2,3-diol + NAD+ <=> (S)-Acetoin + NADH + H+ (R03707, EC 1.1.1.76). Catalysed by meso-butanediol dehydrogenase / (S,S)-butanediol dehydrogenase / diacetyl reductase: roselon_03671; meso-butanediol dehydrogenase / (S,S)-butanediol dehydrogenase / diacetyl reductase: roselon_01969.
  5-Phosphoribosylamine <=> 5'-Phosphoribosylglycinamide. ATP + 5-Phosphoribosylamine + Glycine <=> ADP + Orthophosphate + 5'-Phosphoribosylglycinamide (R04144, EC 6.3.4.13). Catalysed by phosphoribosylamine---glycine ligase: roselon_02018.
  5'-Phosphoribosylglycinamide <=> 5'-Phosphoribosyl-N-formylglycinamide. 10-Formyltetrahydrofolate + 5'-Phosphoribosylglycinamide <=> Tetrahydrofolate + 5'-Phosphoribosyl-N-formylglycinamide (R04325, EC 2.1.2.2). Catalysed by phosphoribosylglycinamide formyltransferase 1: roselon_03156.
  5'-Phosphoribosyl-N-formylglycinamide <=> 2-(Formamido)-N1-(5'-phosphoribosyl)acetamidine. ATP + 5'-Phosphoribosyl-N-formylglycinamide + L-Glutamine + H2O <=> ADP + Orthophosphate + 2-(Formamido)-N1-(5'-phosphoribosyl)acetamidine + L-Glutamate (R04463, EC 6.3.5.3). Catalysed by phosphoribosylformylglycinamidine synthase subunit PurS: roselon_02577; phosphoribosylformylglycinamidine synthase subunit PurQ / glutaminase: roselon_02579; phosphoribosylformylglycinamidine synthase subunit PurL: roselon_02971.
  2-(Formamido)-N1-(5'-phosphoribosyl)acetamidine <=> Aminoimidazole ribotide. ATP + 2-(Formamido)-N1-(5'-phosphoribosyl)acetamidine <=> ADP + Orthophosphate + Aminoimidazole ribotide (R04208, EC 6.3.3.1). Catalysed by phosphoribosylformylglycinamidine cyclo-ligase: roselon_03157.
  Aminoimidazole ribotide <=> 5-Carboxyamino-1-(5-phospho-D-ribosyl)imidazole. ATP + Aminoimidazole ribotide + HCO3- <=> ADP + Orthophosphate + 5-Carboxyamino-1-(5-phospho-D-ribosyl)imidazole (R07404, EC 6.3.4.18). Catalysed by 5-(carboxyamino)imidazole ribonucleotide synthase: roselon_01977.
  5-Carboxyamino-1-(5-phospho-D-ribosyl)imidazole <=> 1-(5-Phospho-D-ribosyl)-5-amino-4-imidazolecarboxylate (R07405, EC 5.4.99.18). Catalysed by 5-(carboxyamino)imidazole ribonucleotide mutase: roselon_01978.
  1-(5-Phospho-D-ribosyl)-5-amino-4-imidazolecarboxylate <=> 1-(5'-Phosphoribosyl)-5-amino-4-(N-succinocarboxamide)-imidazole. ATP + 1-(5-Phospho-D-ribosyl)-5-amino-4-imidazolecarboxylate + L-Aspartate <=> ADP + Orthophosphate + 1-(5'-Phosphoribosyl)-5-amino-4-(N-succinocarboxamide)-imidazole (R04591, EC 6.3.2.6). Catalysed by phosphoribosylaminoimidazole-succinocarboxamide synthase: roselon_02576.
  1-(5'-Phosphoribosyl)-5-amino-4-(N-succinocarboxamide)-imidazole <=> 1-(5'-Phosphoribosyl)-5-amino-4-imidazolecarboxamide. 1-(5'-Phosphoribosyl)-5-amino-4-(N-succinocarboxamide)-imidazole <=> Fumarate + 1-(5'-Phosphoribosyl)-5-amino-4-imidazolecarboxamide (R04559, EC 4.3.2.2). Catalysed by adenylosuccinate lyase: roselon_03296.
  1-(5'-Phosphoribosyl)-5-amino-4-imidazolecarboxamide <=> 1-(5'-Phosphoribosyl)-5-formamido-4-imidazolecarboxamide. 10-Formyltetrahydrofolate + 1-(5'-Phosphoribosyl)-5-amino-4-imidazolecarboxamide <=> Tetrahydrofolate + 1-(5'-Phosphoribosyl)-5-formamido-4-imidazolecarboxamide (R04560, EC 2.1.2.3). Catalysed by phosphoribosylaminoimidazolecarboxamide formyltransferase / IMP cyclohydrolase: roselon_00819.
  (2S,3S)-3-Hydroxy-2-methylbutanoyl-CoA <=> 2-Methylacetoacetyl-CoA. (2S,3S)-3-Hydroxy-2-methylbutanoyl-CoA + NAD+ <=> 2-Methylacetoacetyl-CoA + NADH + H+ (R04203, EC 1.1.1.35). Catalysed by 3-hydroxyacyl-CoA dehydrogenase / enoyl-CoA hydratase / 3-hydroxybutyryl-CoA epimerase: roselon_03627.
  (2S,3S)-3-Hydroxy-2-methylbutanoyl-CoA <=> 2-Methylbut-2-enoyl-CoA. (2S,3S)-3-Hydroxy-2-methylbutanoyl-CoA <=> 2-Methylbut-2-enoyl-CoA + H2O (R04204, EC 4.2.1.17). Catalysed by 3-hydroxyacyl-CoA dehydrogenase / enoyl-CoA hydratase / 3-hydroxybutyryl-CoA epimerase: roselon_03627.
  2-Octaprenyl-6-methoxy-1,4-benzoquinone <=> 2-Octaprenyl-3-methyl-6-methoxy-1,4-benzoquinone. 2-Octaprenyl-6-methoxy-1,4-benzoquinone + S-Adenosyl-L-methionine <=> 2-Octaprenyl-3-methyl-6-methoxy-1,4-benzoquinone + S-Adenosyl-L-homocysteine (R04990). Catalysed by demethylmenaquinone methyltransferase / 2-methoxy-6-polyprenyl-1,4-benzoquinol methylase: roselon_01304.
  2-Octaprenyl-3-methyl-5-hydroxy-6-methoxy-1,4-benzoquinone <=> Ubiquinone-8. 2-Octaprenyl-3-methyl-5-hydroxy-6-methoxy-1,4-benzoquinone + S-Adenosyl-L-methionine <=> Ubiquinone-8 + S-Adenosyl-L-homocysteine (R05614, EC 2.1.1.64). Catalysed by 2-polyprenyl-6-hydroxyphenyl methylase / 3-demethylubiquinone-9 3-methyltransferase: roselon_00960, roselon_03607.
  Divinyl chlorophyllide a <=> Chlorophyllide. Divinyl chlorophyllide a + NADPH + H+ <=> Chlorophyllide + NADP+ (R06272, EC 1.3.1.75). Catalysed by divinyl chlorophyllide a 8-vinyl-reductase: roselon_00803.
  Protochlorophyllide <=> Divinylprotochlorophyllide. Divinylprotochlorophyllide + 2 H+ <=> Protochlorophyllide (R06271). Catalysed by divinyl protochlorophyllide a 8-vinyl-reductase: roselon_00269.
  Protochlorophyllide <=> Divinylprotochlorophyllide. Divinylprotochlorophyllide + NADPH + H+ <=> Protochlorophyllide + NADP+ (R06896, EC 1.3.1.75). Catalysed by divinyl chlorophyllide a 8-vinyl-reductase: roselon_00803.
  Chlorophyllide <=> Protochlorophyllide. Chlorophyllide + Oxidized ferredoxin + 2 ADP + 2 Orthophosphate <=> Protochlorophyllide + Reduced ferredoxin + 2 ATP + 2 H2O (R06282, EC 1.3.7.7). Catalysed by light-independent protochlorophyllide reductase subunit L: roselon_01100; light-independent protochlorophyllide reductase subunit N: roselon_01096; light-independent protochlorophyllide reductase subunit B: roselon_01097.
  Chlorophyllide <=> Chlorophyll a. Chlorophyllide + Phytyl diphosphate <=> Chlorophyll a + Diphosphate (R06284, EC 2.5.1.62). Catalysed by chlorophyll/bacteriochlorophyll a synthase: roselon_01091.
  Chlorophyllide b <=> Chlorophyll b. Chlorophyllide b + Phytyl diphosphate <=> Chlorophyll b + Diphosphate (R09067, EC 2.5.1.62). Catalysed by chlorophyll/bacteriochlorophyll a synthase: roselon_01091.
  Chlorophyllide <=> 3-Vinylbacteriochlorophyllide a. Chlorophyllide + 2 Reduced ferredoxin + ATP + H2O + 2 H+ <=> 3-Vinylbacteriochlorophyllide a + 2 Oxidized ferredoxin + ADP + Orthophosphate (R09053, EC 1.3.7.15). Catalysed by 3,8-divinyl chlorophyllide a/chlorophyllide a reductase subunit X: roselon_01078; 3,8-divinyl chlorophyllide a/chlorophyllide a reductase subunit Y: roselon_01079; 3,8-divinyl chlorophyllide a/chlorophyllide a reductase subunit Z: roselon_01080.
  3-Vinylbacteriochlorophyllide a <=> 3-Hydroxyethylbacteriochlorophyllide a. 3-Vinylbacteriochlorophyllide a + H2O <=> 3-Hydroxyethylbacteriochlorophyllide a (R09054, EC 4.2.1.165). Catalysed by 3-vinyl bacteriochlorophyllide hydratase: roselon_01095.
  3-Hydroxyethylbacteriochlorophyllide a <=> Bacteriochlorophyllide a. 3-Hydroxyethylbacteriochlorophyllide a + NAD+ <=> Bacteriochlorophyllide a + NADH + H+ (R09055, EC 1.1.1.396). Catalysed by bacteriochlorophyllide a dehydrogenase: roselon_01077.
  Bacteriochlorophyllide a <=> Geranylgeranyl bacteriochlorophyllide a. Geranylgeranyl diphosphate + Bacteriochlorophyllide a <=> Geranylgeranyl bacteriochlorophyllide a + Diphosphate (R11514, EC 2.5.1.133). Catalysed by chlorophyll/bacteriochlorophyll a synthase: roselon_01091.
  Chlorophyllide <=> 3-Hydroxyethylchlorophyllide a. Chlorophyllide + H2O <=> 3-Hydroxyethylchlorophyllide a (R09059, EC 4.2.1.165). Catalysed by 3-vinyl bacteriochlorophyllide hydratase: roselon_01095.
  3-Hydroxyethylchlorophyllide a <=> 3-Hydroxyethylbacteriochlorophyllide a. 3-Hydroxyethylchlorophyllide a + 2 Reduced ferredoxin + ATP + H2O + 2 H+ <=> 3-Hydroxyethylbacteriochlorophyllide a + 2 Oxidized ferredoxin + ADP + Orthophosphate (R09060, EC 1.3.7.15). Catalysed by 3,8-divinyl chlorophyllide a/chlorophyllide a reductase subunit X: roselon_01078; 3,8-divinyl chlorophyllide a/chlorophyllide a reductase subunit Y: roselon_01079; 3,8-divinyl chlorophyllide a/chlorophyllide a reductase subunit Z: roselon_01080.
  meso-2,3-Butanediol <=> (R)-Acetoin. meso-2,3-Butanediol + NAD+ <=> (R)-Acetoin + NADH + H+ (R10505, EC 1.1.1.-). Catalysed by meso-butanediol dehydrogenase / (S,S)-butanediol dehydrogenase / diacetyl reductase: roselon_03671; meso-butanediol dehydrogenase / (S,S)-butanediol dehydrogenase / diacetyl reductase: roselon_01969.
  Bacteriochlorophyll a <=> Geranylgeranyl bacteriochlorophyllide a. Bacteriochlorophyll a + 3 NADP+ <=> Geranylgeranyl bacteriochlorophyllide a + 3 NADPH + 3 H+ (R11226, EC 1.3.1.111). Catalysed by geranylgeranyl diphosphate/geranylgeranyl-bacteriochlorophyllide a reductase: roselon_01089.
  UDP-glucose <=> D-Glucose 1-phosphate. UTP + D-Glucose 1-phosphate <=> Diphosphate + UDP-glucose (R00289, EC 2.7.7.9). Catalysed by UTP--glucose-1-phosphate uridylyltransferase: roselon_01038, roselon_01181, roselon_01755, roselon_03175.
  D-Fructose <=> D-Fructose 6-phosphate. ATP + D-Fructose <=> ADP + D-Fructose 6-phosphate (R00760, EC 2.7.1.4). Catalysed by fructokinase: roselon_03352.
  Sucrose <=> D-Fructose. Sucrose + H2O <=> D-Fructose + D-Glucose (R00801, EC 3.2.1.20). Catalysed by alpha-glucosidase: roselon_02800, roselon_03077.
  alpha,alpha'-Trehalose 6-phosphate <=> alpha,alpha-Trehalose. alpha,alpha'-Trehalose 6-phosphate + H2O <=> alpha,alpha-Trehalose + Orthophosphate (R02778, EC 3.1.3.12). Catalysed by trehalose 6-phosphate phosphatase: roselon_02808.
  (S)-3-Methyl-2-oxopentanoic acid + Enzyme N6-(lipoyl)lysine <=> [Dihydrolipoyllysine-residue (2-methylpropanoyl)transferase] S-(2-methylbutanoyl)dihydrolipoyllysine + CO2 (R04225, EC 1.2.4.4). Catalysed by 2-oxoisovalerate dehydrogenase E1 component: roselon_02197.
  Prephytoene diphosphate <=> all-trans-Phytoene + Diphosphate (R07270, EC 2.5.1.32). Catalysed by 15-cis-phytoene synthase: roselon_01117, roselon_03064.
  Enzyme N6-(dihydrolipoyl)lysine + NAD+ <=> Enzyme N6-(lipoyl)lysine + NADH + H+ (R07618, EC 1.8.1.4). Catalysed by dihydrolipoyl dehydrogenase: roselon_01740, roselon_02604.

## Other genes on the map
  roselon_03411: Pyruvate,phosphate dikinase [K01006; EC 2.7.9.1]
  roselon_02554: Phosphate:acyl-ACP acyltransferase PlsX [K03621; EC 2.3.1.274]
  roselon_01434: Glutamine amidotransferase chain of NAD synthetase [K12251; EC 3.5.1.53]
  roselon_03237: Sterol binding protein [K24843]

The pathway described above: Biosynthesis of secondary metabolites - Roseicyclus elongatus
KEGG pathway red01110

## Modules complete in this genome
  Cysteine biosynthesis, serine => cysteine (M00021)
  Shikimate pathway, phosphoenolpyruvate + erythrose-4P => chorismate (M00022)
  Tryptophan biosynthesis, chorismate => tryptophan (M00023)
  Phenylalanine biosynthesis, chorismate => phenylpyruvate => phenylalanine (M00024)
  C10-C20 isoprenoid biosynthesis, bacteria (M00364)
  Tyrosine biosynthesis, chorismate => arogenate => tyrosine (M00040)
  C5 isoprenoid biosynthesis, non-mevalonate pathway (M00096)
  Lycopene biosynthesis, geranylgeranyl-PP => lycopene (M00097)
  Leucine biosynthesis, 2-oxoisovalerate => 2-oxoisocaproate (M00432)
  dTDP-L-Rha biosynthesis, Glc-1P => dTDP-L-Rha (M00793)
  Spirilloxanthin biosynthesis, bacteria, lycopene => spirilloxanthin (M01039)
